Cardiolipin Biosynthesis CL(a-13:0/i-17:0/i-19:0/i-18:0) (SMP0047114, PW048020)

Organism: Homo sapiens
Category: Disease

Description:
Cardiolipin (CL) is an important component of the inner mitochondrial membrane where it constitutes about 20% of the total lipid composition. It is essential for the optimal function of numerous enzymes that are involved in mitochondrial energy metabolism. (Wikipedia) Cardiolipin biosynthesis occurs mainly in the mitochondria, but there also exists an alternative synthesis route for CDP-diacylglycerol that takes place in the endoplasmic reticulum. This second route may supplement this pathway. All membrane-localized enzymes are coloured dark green in the image. First, dihydroxyacetone phosphate (or glycerone phosphate) from glycolysis is used by the cytosolic enzyme glycerol-3-phosphate dehydrogenase [NAD(+)] to synthesize sn-glycerol 3-phosphate. Second, the mitochondrial outer membrane enzyme glycerol-3-phosphate acyltransferase esterifies an acyl-group to the sn-1 position of sn-glycerol 3-phosphate to form 1-acyl-sn-glycerol 3-phosphate (lysophosphatidic acid or LPA). Third, the enzyme 1-acyl-sn-glycerol-3-phosphate acyltransferase converts LPA into phosphatidic acid (PA or 1,2-diacyl-sn-glycerol 3-phosphate) by esterifying an acyl-group to the sn-2 position of the glycerol backbone. PA is then transferred to the inner mitochondrial membrane to continue cardiolipin synthesis. Fourth, magnesium-dependent phosphatidate cytidylyltransferase catalyzes the conversion of PA into CDP-diacylglycerol. Fifth, CDP-diacylglycerol--glycerol-3-phosphate 3-phosphatidyltransferase synthesizes phosphatidylglycerophosphate (PGP). Sixth, phosphatidylglycerophosphatase and protein-tyrosine phosphatase dephosphorylates PGP to form phosphatidylglycerol (PG). Last, cardiolipin synthase catalyzes the synthesis of cardiolipin by transferring a phosphatidyl group from a second CDP-diacylglycerol to PG. It requires a divalent metal cation cofactor. Newly synthesized cardiolipins undergo remodeling, a process carried out by the enzyme tafazzin. A mutated tafazzin gene disrupts this post-synthetic remodeling and causes Barth syndrome (BTHS), an X-linked human disease (PMID: 16973164). BTHS patients seem to lack acyl specificity and consequently, many potential cardiolipin species can exist (PMID: 16226238).

Reactions:
1. NADH + Dihydroxyacetone phosphate + Hydrogen Ion => NAD + Glycerol 3-phosphate; catalyst: Glycerol-3-phosphate dehydrogenase [NAD(+)], cytoplasmic (GPD1)
2. Anteisotridecanoyl-CoA + Glycerol 3-phosphate => Coenzyme A + LPA(a-13:0/0:0); catalyst: Glycerol-3-phosphate acyltransferase 1, mitochondrial (GPAM)
3. Isoheptadecanoyl-CoA + LPA(a-13:0/0:0) => Coenzyme A + PA(a-13:0/i-17:0); catalyst: 1-acyl-sn-glycerol-3-phosphate acyltransferase epsilon (AGPAT5)
4. Cytidine triphosphate + PA(a-13:0/i-17:0) => CDP-DG(a-13:0/i-17:0) + Pyrophosphate; catalyst: Phosphatidate cytidylyltransferase 2 (CDS2); EC 2.7.7.41
5. CDP-DG(a-13:0/i-17:0) + Glycerol 3-phosphate => Cytidine monophosphate + PGP(a-13:0/i-17:0); catalyst: CDP-diacylglycerol--glycerol-3-phosphate 3-phosphatidyltransferase, mitochondrial (PGS1); EC 2.7.8.5
6. Water + PGP(a-13:0/i-17:0) => Phosphate + PG(a-13:0/i-17:0); catalyst: Phosphatidylglycerophosphatase and protein-tyrosine phosphatase 1 (PTPMT1)
7. CDP-DG(i-19:0/i-18:0) + PG(a-13:0/i-17:0) => Cytidine monophosphate + CL(a-13:0/i-17:0/i-19:0/i-18:0); catalyst: Cardiolipin synthase (CRLS1)

Linked pathways:
Glycolysis via Dihydroxyacetone phosphate

Proteins:
Phosphatidate cytidylyltransferase 2 (CDS2, O95674); Cardiolipin synthase (CRLS1, Q9UJA2); CDP-diacylglycerol--glycerol-3-phosphate 3-phosphatidyltransferase, mitochondrial (PGS1, Q32NB8); Glycerol-3-phosphate acyltransferase 1, mitochondrial (GPAM, Q9HCL2); Glycerol-3-phosphate dehydrogenase [NAD(+)], cytoplasmic (GPD1, P21695); Phosphatidylglycerophosphatase and protein-tyrosine phosphatase 1 (PTPMT1, Q8WUK0); 1-acyl-sn-glycerol-3-phosphate acyltransferase epsilon (AGPAT5, Q9NUQ2)

Metabolites:
Anteisotridecanoyl-CoA; CDP-DG(a-13:0/i-17:0); CDP-DG(i-19:0/i-18:0); CL(a-13:0/i-17:0/i-19:0/i-18:0); Coenzyme A; Cytidine monophosphate; Cytidine triphosphate; Dihydroxyacetone phosphate; Glycerol 3-phosphate; Hydrogen Ion; Isoheptadecanoyl-CoA; LPA(a-13:0/0:0); NAD; NADH; PA(a-13:0/i-17:0); PG(a-13:0/i-17:0); PGP(a-13:0/i-17:0); Phosphate; Pyrophosphate; Water

References:
PMID 16678169, PMID 21173190, PMID 22409430, PMID 18238778, PMID 16460752, PMID 24549054, PMID 7772607, PMID 14702039, PMID 17974005